Lactobacillus rhamnosus strain Lrh47 (Tjmoutinho/Lactobacillus): Chloroalkane and chloroalkene degradation
Organism: Lacticaseibacillus rhamnosus
3 reactions and 3 genes.
The model file names no subsystems; reactions are grouped by the subsystem or pathway that their identifiers have in BiGG, VMH, KEGG or MetaCyc, so a group may be only a fragment of its pathway.

1. trans-3-Chloro-2-propene-1-ol:NAD+ oxidoreductase, EC 1.1.1.1
   NAD + trans-3-Chloro-2-propene-1-ol ⇌ NADH + H+ + 3-Chloroallyl aldehyde  (cytosol)
   Genes: 47715_._280_._peg_._1514 or 47715_._280_._peg_._2752

2. cis-3-Chloro-2-propene-1-ol:NAD+ oxidoreductase, EC 1.1.1.1
   NAD + cis-3-Chloro-2-propene-1-ol ⇌ NADH + H+ + cis-3-Chloroallyl aldehyde  (cytosol)
   Genes: 47715_._280_._peg_._1514 or 47715_._280_._peg_._2752

3. dichloromethane chloride-lyase (adding H2O; chloride-hydrolysing; formaldehyde-forming), EC 4.5.1.3
   H2O + Dichloromethane ⇌ Formaldehyde + 2 H+ + 2 Cl-  (cytosol)
   Genes: 47715_._280_._peg_._1201

Genes: 47715_._280_._peg_._1514, 47715_._280_._peg_._2752, 47715_._280_._peg_._1201